Pathway: Lipoic acid metabolism - Synechococcus sp. KORDI-49
KEGG pathway synr00785
Organism: Synechococcus sp. KORDI-49 (Prokaryotes > Bacteria > Cyanobacteriota > Synechococcus)
Genes are placed on KEGG's reference pathway by orthology. The organism may not use every step.
Class: Metabolism > Metabolism of cofactors and vitamins

[Pyruvate oxidation, pyruvate => acetyl-CoA (module M00307, complete in this genome)]
Step 1: Pyruvate + Thiamin diphosphate => 2-(alpha-Hydroxyethyl)thiamine diphosphate. Pyruvate + Thiamin diphosphate <=> 2-(alpha-Hydroxyethyl)thiamine diphosphate + CO2 (R00014, EC 1.2.4.1). Catalysed by pyruvate dehydrogenase E1 component subunit alpha: KR49_13715; pyruvate dehydrogenase E1 component subunit beta: KR49_03000.
Step 2: 2-(alpha-Hydroxyethyl)thiamine diphosphate + Enzyme N6-(lipoyl)lysine <=> [Dihydrolipoyllysine-residue acetyltransferase] S-acetyldihydrolipoyllysine + Thiamin diphosphate (R03270, EC 1.2.4.1). Catalysed by pyruvate dehydrogenase E1 component subunit alpha: KR49_13715; pyruvate dehydrogenase E1 component subunit beta: KR49_03000.
Step 3: [Dihydrolipoyllysine-residue acetyltransferase] S-acetyldihydrolipoyllysine => Acetyl-CoA + Enzyme N6-(dihydrolipoyl)lysine. Acetyl-CoA + Enzyme N6-(dihydrolipoyl)lysine <=> CoA + [Dihydrolipoyllysine-residue acetyltransferase] S-acetyldihydrolipoyllysine (R02569, EC 2.3.1.12). Catalysed by pyruvate dehydrogenase E2 component (dihydrolipoyllysine-residue acetyltransferase): KR49_05210.
- Alternative to steps 1-3: Pyruvate => Acetyl-CoA. Pyruvate + CoA + NAD+ <=> Acetyl-CoA + CO2 + NADH + H+ (R00209, EC 1.2.1.104). Catalysed by pyruvate dehydrogenase E1 component subunit alpha: KR49_13715; pyruvate dehydrogenase E1 component subunit beta: KR49_03000; dihydrolipoyl dehydrogenase: KR49_13665; pyruvate dehydrogenase E2 component (dihydrolipoyllysine-residue acetyltransferase): KR49_05210.
Step 4: Enzyme N6-(dihydrolipoyl)lysine <=> Enzyme N6-(lipoyl)lysine. Enzyme N6-(dihydrolipoyl)lysine + NAD+ <=> Enzyme N6-(lipoyl)lysine + NADH + H+ (R07618, EC 1.8.1.4). Catalysed by dihydrolipoyl dehydrogenase: KR49_13665.

[Lipoic acid biosynthesis, plants and bacteria, octanoyl-ACP => dihydrolipoyl-E2/H (module M00881, complete in this genome)]
Step 1: Octanoyl-[acp] => [Lipoyl-carrier protein E2]-N6-octanoyl-L-lysine. Octanoyl-[acp] + Lipoyl-carrier protein E2 <=> [Lipoyl-carrier protein E2]-N6-octanoyl-L-lysine + Acyl-carrier protein (R12427, EC 2.3.1.181). Catalysed by lipoyl(octanoyl) transferase: KR49_05225.
Step 2: [Lipoyl-carrier protein E2]-N6-octanoyl-L-lysine => Enzyme N6-(dihydrolipoyl)lysine. [Lipoyl-carrier protein E2]-N6-octanoyl-L-lysine + [Fe-S] cluster scaffold protein carrying a [4Fe-4S]2+ cluster + 2 S-Adenosyl-L-methionine + 2 Reduced [2Fe-2S] ferredoxin + 8 H+ <=> Enzyme N6-(dihydrolipoyl)lysine + [Fe-S] cluster scaffold protein + 2 Hydrogen sulfide + 4 Fe2+ + 2 L-Methionine + 2 5'-Deoxyadenosine + 2 Oxidized [2Fe-2S] ferredoxin (R12423, EC 2.8.1.8). Catalysed by lipoyl synthase: KR49_03615, KR49_10645.
Step 3: From the substrate of step 1: Octanoyl-[acp] => [Glycine cleavage system H]-N6-octanoyl-L-lysine. Octanoyl-[acp] + Glycine cleavage system H <=> [Glycine cleavage system H]-N6-octanoyl-L-lysine + Acyl-carrier protein (R12428, EC 2.3.1.181). Catalysed by lipoyl(octanoyl) transferase: KR49_05225.
Step 4: [Glycine cleavage system H]-N6-octanoyl-L-lysine => Dihydrolipoylprotein. [Glycine cleavage system H]-N6-octanoyl-L-lysine + [Fe-S] cluster scaffold protein carrying a [4Fe-4S]2+ cluster + 2 S-Adenosyl-L-methionine + 2 Reduced [2Fe-2S] ferredoxin + 8 H+ <=> Dihydrolipoylprotein + [Fe-S] cluster scaffold protein + 2 Hydrogen sulfide + 4 Fe2+ + 2 L-Methionine + 2 5'-Deoxyadenosine + 2 Oxidized [2Fe-2S] ferredoxin (R12424, EC 2.8.1.8). Catalysed by lipoyl synthase: KR49_03615, KR49_10645.

[Glycine cleavage system (module M00621, complete in this genome)]
Step 1: Glycine + Lipoylprotein <=> [Protein]-S8-aminomethyldihydrolipoyllysine + CO2 (R03425, EC 1.4.4.2). Catalysed by glycine cleavage system P protein (glycine dehydrogenase): KR49_08185.
Step 2: [Protein]-S8-aminomethyldihydrolipoyllysine + Tetrahydrofolate <=> Dihydrolipoylprotein + 5,10-Methylenetetrahydrofolate + Ammonia (R04125, EC 2.1.2.10). Catalysed by glycine cleavage system T protein (aminomethyltransferase): KR49_08410.
Step 3: Dihydrolipoylprotein <=> Lipoylprotein. Dihydrolipoylprotein + NAD+ <=> Lipoylprotein + NADH + H+ (R03815, EC 1.8.1.4). Catalysed by dihydrolipoyl dehydrogenase: KR49_13665.
Step 4: From the substrate of step 2: Glycine + Tetrahydrofolate => Ammonia + 5,10-Methylenetetrahydrofolate. Glycine + Tetrahydrofolate + NAD+ <=> 5,10-Methylenetetrahydrofolate + Ammonia + CO2 + NADH + H+ (R01221, EC 1.4.1.27). Catalysed by glycine cleavage system P protein (glycine dehydrogenase): KR49_08185; dihydrolipoyl dehydrogenase: KR49_13665; glycine cleavage system T protein (aminomethyltransferase): KR49_08410; glycine cleavage system H protein: KR49_08190.

[Further reactions]
- (R)-Lipoate => Lipoyl-AMP. ATP + (R)-Lipoate <=> Diphosphate + Lipoyl-AMP (R07770, EC 6.3.1.20). Catalysed by lipoate---protein ligase: KR49_12780.
- Octanoic acid => [Lipoyl-carrier protein E2]-N6-octanoyl-L-lysine. ATP + Octanoic acid + Lipoyl-carrier protein E2 <=> [Lipoyl-carrier protein E2]-N6-octanoyl-L-lysine + AMP + Diphosphate (R12429, EC 6.3.1.20). Catalysed by lipoate---protein ligase: KR49_12780.
- (R)-Lipoate => Lipoylprotein. ATP + (R)-Lipoate + Glycine cleavage system H <=> Lipoylprotein + AMP + Diphosphate (R12433, EC 6.3.1.20). Catalysed by lipoate---protein ligase: KR49_12780.
- Dihydrolipoate => Dihydrolipoyl-AMP. ATP + Dihydrolipoate <=> Dihydrolipoyl-AMP + Diphosphate (R12434). Catalysed by lipoate---protein ligase: KR49_12780.
- (R)-Lipoate => Enzyme N6-(lipoyl)lysine. ATP + (R)-Lipoate + Lipoyl-carrier protein E2 <=> Enzyme N6-(lipoyl)lysine + AMP + Diphosphate (R12449, EC 6.3.1.20). Catalysed by lipoate---protein ligase: KR49_12780.

[Modules complete in this genome]
- Glycine cleavage system (M00621)
- Pyruvate oxidation, pyruvate => acetyl-CoA (M00307)
- Lipoic acid biosynthesis, plants and bacteria, octanoyl-ACP => dihydrolipoyl-E2/H (M00881)
